One subsystem of No description (dengxiao01/model_contorl), a genome-scale metabolic model of Thermoplasma acidophilum DSM 1728: 3 reactions and 3 genes.
The model file names no subsystems; reactions are grouped by the subsystem or pathway that their identifiers have in BiGG, VMH, KEGG or MetaCyc, so a group may be only a fragment of its pathway.

reaction | equation | compartment | EC | gene rule | PMID
mnxr109854 | 2 H(+) + 2 ADP + 2 L-glutamate + cob(II)yrinate a,c diamide + 2 phosphate <=> 2 L-glutamine + 2 ATP + cob(II)yrinate + 2 H2O | generic compartment 1 | 6.3.5.11 | cbiA;Ta1200 | -
mnxr150072 | (S)-S-adenosyl-L-methionine + Co-precorrin-6B <=> S-adenosyl-L-homocysteine + CO2 + Co-precorrin-7 | generic compartment 1 | 2.1.1.196 | cbiT;Ta0657 | -
mnxr153236 | (S)-S-adenosyl-L-methionine + Co-precorrin-5B <=> S-adenosyl-L-homocysteine + Co-precorrin-6A | generic compartment 1 | 2.1.1.195 | cbiD;Ta0656 | -

Subsystem: Porphyrin and chlorophyll metabolism